Cardiolipin Biosynthesis CL(i-13:0/i-12:0/i-13:0/i-13:0) (SMP0057017, PW057938)

Organism: Homo sapiens
Category: Disease

Summary
Cardiolipin (CL) is an important component of the inner mitochondrial membrane where it constitutes about 20% of the total lipid composition. It is essential for the optimal function of numerous enzymes that are involved in mitochondrial energy metabolism. (Wikipedia) Cardiolipin biosynthesis occurs mainly in the mitochondria, but there also exists an alternative synthesis route for CDP-diacylglycerol that takes place in the endoplasmic reticulum. This second route may supplement this pathway. All membrane-localized enzymes are coloured dark green in the image. First, dihydroxyacetone phosphate (or glycerone phosphate) from glycolysis is used by the cytosolic enzyme glycerol-3-phosphate dehydrogenase [NAD(+)] to synthesize sn-glycerol 3-phosphate. Second, the mitochondrial outer membrane enzyme glycerol-3-phosphate acyltransferase esterifies an acyl-group to the sn-1 position of sn-glycerol 3-phosphate to form 1-acyl-sn-glycerol 3-phosphate (lysophosphatidic acid or LPA). Third, the enzyme 1-acyl-sn-glycerol-3-phosphate acyltransferase converts LPA into phosphatidic acid (PA or 1,2-diacyl-sn-glycerol 3-phosphate) by esterifying an acyl-group to the sn-2 position of the glycerol backbone. PA is then transferred to the inner mitochondrial membrane to continue cardiolipin synthesis. Fourth, magnesium-dependent phosphatidate cytidylyltransferase catalyzes the conversion of PA into CDP-diacylglycerol. Fifth, CDP-diacylglycerol--glycerol-3-phosphate 3-phosphatidyltransferase synthesizes phosphatidylglycerophosphate (PGP). Sixth, phosphatidylglycerophosphatase and protein-tyrosine phosphatase dephosphorylates PGP to form phosphatidylglycerol (PG). Last, cardiolipin synthase catalyzes the synthesis of cardiolipin by transferring a phosphatidyl group from a second CDP-diacylglycerol to PG. It requires a divalent metal cation cofactor. Newly synthesized cardiolipins undergo remodeling, a process carried out by the enzyme tafazzin. A mutated tafazzin gene disrupts this post-synthetic remodeling and causes Barth syndrome (BTHS), an X-linked human disease (PMID: 16973164). BTHS patients seem to lack acyl specificity and consequently, many potential cardiolipin species can exist (PMID: 16226238).

Reactions
1. NADH + Dihydroxyacetone phosphate + Hydrogen Ion => NAD + Glycerol 3-phosphate; catalysed by Glycerol-3-phosphate dehydrogenase [NAD(+)], cytoplasmic (GPD1)
2. Isotridecanoyl-CoA + Glycerol 3-phosphate => Coenzyme A + LPA(i-13:0/0:0); catalysed by Glycerol-3-phosphate acyltransferase 1, mitochondrial (GPAM)
3. LPA(i-13:0/0:0) + Isododecanoyl-CoA => Coenzyme A + PA(i-13:0/i-12:0); catalysed by 1-acyl-sn-glycerol-3-phosphate acyltransferase epsilon (AGPAT5)
4. Cytidine triphosphate + PA(i-13:0/i-12:0) => CDP-DG(i-13:0/i-12:0) + Pyrophosphate; catalysed by Phosphatidate cytidylyltransferase 2 (CDS2); EC 2.7.7.41
5. CDP-DG(i-13:0/i-12:0) + Glycerol 3-phosphate => Cytidine monophosphate + PGP(i-13:0/i-12:0); catalysed by CDP-diacylglycerol--glycerol-3-phosphate 3-phosphatidyltransferase, mitochondrial (PGS1); EC 2.7.8.5
6. Water + PGP(i-13:0/i-12:0) => PG(i-13:0/i-12:0) + Phosphate; catalysed by Phosphatidylglycerophosphatase and protein-tyrosine phosphatase 1 (PTPMT1)
7. CDP-DG(i-13:0/i-13:0) + PG(i-13:0/i-12:0) => CL(i-13:0/i-12:0/i-13:0/i-13:0) + Cytidine monophosphate; catalysed by Cardiolipin synthase (CRLS1)

Linked pathways
Glycolysis via Dihydroxyacetone phosphate

Proteins
Phosphatidate cytidylyltransferase 2 (CDS2, O95674); Cardiolipin synthase (CRLS1, Q9UJA2); CDP-diacylglycerol--glycerol-3-phosphate 3-phosphatidyltransferase, mitochondrial (PGS1, Q32NB8); Glycerol-3-phosphate acyltransferase 1, mitochondrial (GPAM, Q9HCL2); Glycerol-3-phosphate dehydrogenase [NAD(+)], cytoplasmic (GPD1, P21695); Phosphatidylglycerophosphatase and protein-tyrosine phosphatase 1 (PTPMT1, Q8WUK0); 1-acyl-sn-glycerol-3-phosphate acyltransferase epsilon (AGPAT5, Q9NUQ2)

Metabolites
CDP-DG(i-13:0/i-12:0); CDP-DG(i-13:0/i-13:0); CL(i-13:0/i-12:0/i-13:0/i-13:0); Coenzyme A; Cytidine monophosphate; Cytidine triphosphate; Dihydroxyacetone phosphate; Glycerol 3-phosphate; Hydrogen Ion; Isododecanoyl-CoA; Isotridecanoyl-CoA; LPA(i-13:0/0:0); NAD; NADH; PA(i-13:0/i-12:0); PG(i-13:0/i-12:0); PGP(i-13:0/i-12:0); Phosphate; Pyrophosphate; Water

References
PMID 16678169, PMID 21173190, PMID 22409430, PMID 18238778, PMID 16460752, PMID 24549054, PMID 7772607, PMID 14702039, PMID 17974005